akk_GCF_023516715.1 (Zhangjyfree/fast-mic-manuscript): L-leucine biosynthesis
Organism: an organism or community that the file does not name
11 reactions and 5 genes.

reaction | equation | compartment | EC | gene rule | PMID
rxn00735_c0: (2R,3S)-3-methylmalate:NAD+ oxidoreductase | NAD + D-erythro-3-Methylmalate → CO2 + NADH + 2-Oxobutyrate | cytosol | 1.1.1.85 | NZ_JAMGSI010000002_1_509 | -
rxn00806_c0: L-Leucine:2-oxoglutarate aminotransferase | 2-Oxoglutarate + L-Leucine ⇌ L-Glutamate + 4MOP | cytosol | 2.6.1.42 | - | -
rxn00903_c0: L-Valine:2-oxoglutarate aminotransferase | 2-Oxoglutarate + L-Valine ⇌ L-Glutamate + 3-Methyl-2-oxobutanoate | cytosol | 2.6.1.42 | - | -
rxn01575_c0: L-Isoleucine:2-oxoglutarate aminotransferase | 2-Oxoglutarate + L-Isoleucine ⇌ L-Glutamate + 3MOP | cytosol | 2.6.1.42 | - | -
rxn00902_c0: acetyl-CoA:3-methyl-2-oxobutanoate C-acetyltransferase (thioester-hydrolysing, carboxymethyl-forming) | H2O + Acetyl-CoA + 3-Methyl-2-oxobutanoate → H+ + CoA + 2-Isopropylmalate | cytosol | 2.3.3.13 | NZ_JAMGSI010000001_1_1369 or NZ_JAMGSI010000001_1_1383 | -
rxn02789_c0: 2-Isopropylmalate hydro-lyase | 2-Isopropylmalate ⇌ H2O + 2-Isopropylmaleate | cytosol | 4.2.1.33 | NZ_JAMGSI010000002_1_670 and NZ_JAMGSI010000002_1_671 | -
rxn02811_c0: 3-Isopropylmalate hydro-lyase | 3-Isopropylmalate ⇌ H2O + 2-Isopropylmaleate | cytosol | 4.2.1.33 | NZ_JAMGSI010000002_1_670 and NZ_JAMGSI010000002_1_671 | -
rxn12193_c0: 3-isopropylmalate dehydratase | 2-Isopropylmalate ⇌ 3-Isopropylmalate | cytosol | 4.2.1.33 | NZ_JAMGSI010000002_1_670 and NZ_JAMGSI010000002_1_671 | -
rxn03062_c0: 3-Isopropylmalate:NAD+ oxidoreductase | NAD + 3-Isopropylmalate ⇌ H+ + NADH + 2-isopropyl-3-oxosuccinate | cytosol | 1.1.1.85 | NZ_JAMGSI010000002_1_509 | -
rxn01208_c0: 2-Oxo-4-methyl-3-carboxypentanoate decarboxylation | H+ + 2-isopropyl-3-oxosuccinate → CO2 + 4MOP | cytosol | 1.1.1.85 | - | -
rxn11245_c0: 3-isopropylmalate dehydrogenase | NAD + 3-Isopropylmalate → CO2 + NADH + 4MOP | cytosol | 1.1.1.85 | NZ_JAMGSI010000002_1_509 | -